# Tyrosine metabolism - Bordetella bronchiseptica 253
KEGG pathway bbh00350
Organism: Bordetella bronchiseptica 253 (Prokaryotes > Bacteria > Betaproteobacteria > Bordetella)
The steps and any description are KEGG's general ones. This genome's genes are matched to them by orthology.
Class: Metabolism > Amino acid metabolism

[Tyrosine degradation, tyrosine => homogentisate (module M00044, complete in this genome)]
1. L-Tyrosine <=> 3-(4-Hydroxyphenyl)pyruvate. L-Tyrosine + 2-Oxoglutarate <=> 3-(4-Hydroxyphenyl)pyruvate + L-Glutamate (R00734, EC 2.6.1.1, 2.6.1.57, 2.6.1.9). Catalysed by aspartate aminotransferase: aatB (BN112_2402), aspC (BN112_1109), BN112_4794, aatA (BN112_3700), aatB (BN112_2748); histidinol-phosphate aminotransferase: hisC (BN112_0973), hisC (BN112_3575); aromatic-amino-acid transaminase: tyrB (BN112_0100), tyrB (BN112_2275).
2. 3-(4-Hydroxyphenyl)pyruvate => Homogentisate. 3-(4-Hydroxyphenyl)pyruvate + Oxygen <=> Homogentisate + CO2 (R02521, EC 1.13.11.27). Catalysed by 4-hydroxyphenylpyruvate dioxygenase: bllY (BN112_4202).
3. Homogentisate => 4-Maleylacetoacetate. Homogentisate + Oxygen <=> 4-Maleylacetoacetate (R02519, EC 1.13.11.5). Catalysed by homogentisate 1,2-dioxygenase: hmgA (BN112_2550).
4. 4-Maleylacetoacetate <=> 4-Fumarylacetoacetate (R03181, EC 5.2.1.2). Catalysed by maleylacetoacetate isomerase: BN112_1057.
5. 4-Fumarylacetoacetate => Acetoacetate + Fumarate. Acetoacetate + Fumarate <=> 4-Fumarylacetoacetate + H2O (R01364, EC 3.7.1.2). Catalysed by fumarylacetoacetase: fahA (BN112_2551).

[Homoprotocatechuate degradation, homoprotocatechuate => 2-oxohept-3-enedioate (module M00533, complete in this genome)]
1. 3,4-Dihydroxyphenylacetate <=> 2-Hydroxy-5-carboxymethylmuconate semialdehyde. 3,4-Dihydroxyphenylacetate + Oxygen <=> 2-Hydroxy-5-carboxymethylmuconate semialdehyde (R03303, EC 1.13.11.15). Catalysed by 3,4-dihydroxyphenylacetate 2,3-dioxygenase: hpaD (BN112_2698).
2. 2-Hydroxy-5-carboxymethylmuconate semialdehyde <=> 5-Carboxymethyl-2-hydroxymuconate. 2-Hydroxy-5-carboxymethylmuconate semialdehyde + NAD+ + H2O <=> 5-Carboxymethyl-2-hydroxymuconate + NADH + H+ (R04418, EC 1.2.1.60). Catalysed by 5-carboxymethyl-2-hydroxymuconic-semialdehyde dehydrogenase: hpaE (BN112_2699).
3. 5-Carboxymethyl-2-hydroxymuconate <=> 5-Carboxy-2-oxohept-3-enedioate (R04379, EC 5.3.3.10). Catalysed by 5-carboxymethyl-2-hydroxymuconate isomerase: hpaF (BN112_2697).
4. 5-Carboxy-2-oxohept-3-enedioate => 2-Hydroxyhepta-2,4-dienedioate. 5-Carboxy-2-oxohept-3-enedioate <=> 2-Hydroxyhepta-2,4-dienedioate + CO2 (R04380, EC 4.1.1.68). Catalysed by 5-oxopent-3-ene-1,2,5-tricarboxylate decarboxylase / 2-hydroxyhepta-2,4-diene-1,7-dioate isomerase: BN112_2700, hpaG (BN112_2701).
5. 2-Hydroxyhepta-2,4-dienedioate <=> 2-Oxohept-3-enedioate. 2-Oxohept-3-enedioate <=> 2-Hydroxyhepta-2,4-dienedioate (R04134, EC 5.3.3.-). Catalysed by 5-oxopent-3-ene-1,2,5-tricarboxylate decarboxylase / 2-hydroxyhepta-2,4-diene-1,7-dioate isomerase: BN112_2700, hpaG.

[Further reactions]
3-Fumarylpyruvate => Pyruvate + Fumarate. 3-Fumarylpyruvate + H2O <=> Fumarate + Pyruvate (R01085, EC 3.7.1.20). Catalysed by fumarylpyruvate hydrolase: BN112_1427.
2-Hydroxyhepta-2,4-dienedioate => 2,4-Dihydroxyhept-2-enedioate. 2-Hydroxyhepta-2,4-dienedioate + H2O <=> 2,4-Dihydroxyhept-2-enedioate (R06897, EC 4.2.1.-). Catalysed by 2-oxo-hept-3-ene-1,7-dioate hydratase: BN112_1873, hpcG (BN112_2696).
2,4-Dihydroxyhept-2-enedioate => Succinate semialdehyde. Succinate semialdehyde + Pyruvate <=> 2,4-Dihydroxyhept-2-enedioate (R01647, EC 4.1.2.52). Catalysed by 4-hydroxy-2-oxoheptanedioate aldolase: hpaI (BN112_2695), BN112_4445, BN112_2414.
Succinate semialdehyde => Succinate. Succinate semialdehyde + NAD+ + H2O <=> Succinate + NADH + H+ (R00713, EC 1.2.1.16). Catalysed by succinate-semialdehyde dehydrogenase / glutarate-semialdehyde dehydrogenase: gabD (BN112_1709), gabG (BN112_0175), gabD (BN112_3095), BN112_3372, gabD (BN112_4803), BN112_4098.
Succinate semialdehyde => Succinate. Succinate semialdehyde + NADP+ + H2O <=> Succinate + NADPH + H+ (R00714, EC 1.2.1.16, 1.2.1.79). Catalysed by succinate-semialdehyde dehydrogenase / glutarate-semialdehyde dehydrogenase: gabD, gabG, BN112_3372, BN112_4098.
2-Oxohept-3-enedioate => 2,4-Dihydroxyhept-2-enedioate. 2-Oxohept-3-enedioate + H2O <=> 2,4-Dihydroxyhept-2-enedioate (R04132, EC 4.2.1.-). Catalysed by 2-oxo-hept-3-ene-1,7-dioate hydratase: BN112_1873, hpcG.
3,4-Dihydroxyphenylethyleneglycol <=> 3,4-Dihydroxymandelaldehyde. 3,4-Dihydroxyphenylethyleneglycol + NAD+ <=> 3,4-Dihydroxymandelaldehyde + NADH + H+ (R04880, EC 1.1.1.1). Catalysed by S-(hydroxymethyl)glutathione dehydrogenase / alcohol dehydrogenase: adhI (BN112_3592).

[Modules complete in this genome]
Tyrosine degradation, tyrosine => homogentisate (M00044)
Homoprotocatechuate degradation, homoprotocatechuate => 2-oxohept-3-enedioate (M00533)
